One subsystem of AGORA2 Streptococcus agalactiae GB00914, a genome-scale metabolic model of Streptococcus agalactiae GB00914, version 2.01: 4 reactions and 1 gene.

1. GD1b synthase
   CMP-N-acetyl-beta-neuraminate(2-) + ganglioside GM1 <-> CMP + GD1b + proton  (cytosol)
   Genes: SAG0357_RS117390

2. GD2 synthase
   N-Acetyl-D-galactosaminyl-1,4-beta-N-acetylneuraminyl-2,3-alpha-D- galactosyl-1,4-beta-D-glucosylceramide + CMP-N-acetyl-beta-neuraminate(2-) <-> CMP + GD2 + proton  (cytosol)
   Genes: SAG0357_RS117390

3. GQ1 synthase
   CMP-N-acetyl-beta-neuraminate(2-) + GT1a <-> CMP + GQ1 + proton  (cytosol)
   Genes: SAG0357_RS117390

4. GT1b synthase
   CMP-N-acetyl-beta-neuraminate(2-) + N-acetylneuraminosyl-D-galactosyl-N-acetyl-D-galactosaminyl-(N-acetylneuraminosyl)-D-galactosyl-D-glucosylceramide dianion <-> CMP + GT1b + proton  (cytosol)
   Genes: SAG0357_RS117390

Subsystem: O-glycan degradation